AGORA2 Escherichia coli M863: Methionine and cysteine metabolism
Organism: Escherichia coli M863
30 reactions and 42 genes.

1. homoserine O-succinyltransferase (HSST), EC 2.3.1.46
   L-homoserine + Succinyl-CoA → CoA + O-Succinyl-L-homoserine  (cytosol)
   Genes: 656420.3.3026.peg

2. O-succinylhomoserine lyase reversible (SHSL1r), EC 4.2.99.9
   L-cysteine + O-Succinyl-L-homoserine ⇌ L-cystathionine + H+ + Succinate  (cytosol)
   Genes: ERJG_RS02790 or WP_001353720.1

3. cystathionine b-lyase (CYSTL), EC 4.4.1.8
   L-cystathionine + H2O → L-homocysteine + Ammonium + Pyruvate  (cytosol)
   Genes: 656420.3.2223_18.peg

4. Adenosylhomocysteinase (AHC), EC 3.3.1.1
   S-Adenosyl-L-homocysteine + H2O ⇌ Adenosine + L-homocysteine  (cytosol)
   Genes: WP_001007114.1 or WP_001132834.1

5. Cystathionine Beta-Synthase (CYSTS), EC 4.2.1.22
   L-homocysteine + L-serine → L-cystathionine + H2O  (cytosol)
   Genes: 656420.3.917_5.peg or 656420.3.925_7.peg

6. Methionine Synthase (METS), EC 2.1.1.13
   5-Methyltetrahydrofolate + L-homocysteine → H+ + L-methionine + 5,6,7,8-Tetrahydrofolate  (cytosol)
   Genes: 656420.3.3031.peg

7. Methionine Adenosyltransferase (METAT), EC 2.5.1.6
   ATP + H2O + L-methionine → S-Adenosyl-L-methionine + phosphate + Diphosphate  (cytosol)
   Genes: ERJG_RS13875 or ERJG_RS27715

8. Methyltransferase (5MTHCYST), EC 2.1.1.-
   5 Methyltetrahydropteroyltri L glutamate + S-Adenosyl-L-homocysteine + H+ ⇌ S-Adenosyl-L-methionine + Tetrahydropteroyltri L glutamate  (cytosol)
   Genes: WP_000153918.1 or ERJG_RS01825

9. S-adenosyl-L-methionine:(S)-coclaurine-N-methyltransferase (AMETCMT)
   S-Adenosyl-L-methionine + (S)-Coclaurine ⇌ S-Adenosyl-L-homocysteine + H+ + (S)-N-Methylcoclaurine  (cytosol)
   Genes: ERJG_RS02300 or WP_001286550.1

10. S-adenosylhomocysteine nucleosidase reversible (AHCYSNS_r), EC 3.2.2.9
   S-Adenosyl-L-homocysteine + H2O ⇌ Adenine + S-Ribosyl-L-homocysteine  (cytosol)
   Genes: ERJG_RS05925 and ERJG_RS05925

11. S-ribosylhomocysteine cleavage enzyme (RHCCE), EC 4.4.1.21
   S-Ribosyl-L-homocysteine → 4,5-dihydroxy-2,3-pentanedione + L-homocysteine  (cytosol)
   Genes: WP_001130208.1 or ERJG_RS15200

12. 5 methyltetrahydropteroyltriglutamate homocysteine S methyltransferase (MTHPTGHM), EC 2.1.1.14
   5 Methyltetrahydropteroyltri L glutamate + L-homocysteine → L-methionine + Tetrahydropteroyltri L glutamate  (cytosol)
   Genes: 656420.3.4787_18.peg

13. methionine g lyase (METGL), EC 4.4.1.11
   H2O + L-methionine → 2-Oxobutanoate + Methanethiol + Ammonium  (cytosol)
   Genes: ERJG_RS22105

14. O-succinylhomoserine lyase (elimination), reversible (SHSL4r), EC 4.2.99.9
   H2O + O-Succinyl-L-homoserine ⇌ 2-Oxobutanoate + H+ + Ammonium + Succinate  (cytosol)
   Genes: ERJG_RS02790 or WP_001353720.1

15. L-methionine methanethiol-lyase (METML)
   L-methionine ⇌ 2-Aminobut-2-enoate + Methanethiol  (cytosol)
   Genes: ERJG_RS22105

16. L-methionine-S-oxide reductase, reversible (METSOXR1r), EC 1.8.4.13, 1.8.4.14
   L-Methionine Sulfoxide + Reduced thioredoxin ⇌ H2O + L-methionine + Oxidized thioredoxin  (cytosol)
   Genes: ERJG_RS08725

17. cysteine synthase (Thiosulfate) (CYSS3r), EC 2.5.1.47
   O-Acetyl-L-serine + Reduced thioredoxin + thiosulfate(2-) ⇌ Acetate + L-cysteine + H+ + Sulfite + Oxidized thioredoxin  (cytosol)
   Genes: ERJG_RS19590

18. Cysteine Desulfhydrase (CYSDS), EC 4.4.1.1
   L-cysteine + H2O → Hydrogen sulfide + Ammonium + Pyruvate  (cytosol)
   Genes: WP_001354971.1 or ERJG_RS13480

19. cysteine synthase (CYSS), EC 2.5.1.47
   O-Acetyl-L-serine + Hydrogen sulfide → Acetate + L-cysteine + H+  (cytosol)
   Genes: 656420.3.917_5.peg or 656420.3.925_7.peg

20. Cysteine Transaminase (CYSTA), EC 2.6.1.1, 2.6.1.3
   2-Oxoglutarate + L-cysteine ⇌ L-glutamate + 3-mercaptopyruvate  (cytosol)
   Genes: WP_000612044.1

21. 2-keto-4-methylthiobutyrate transamination (UNK3), EC 2.6.1.5, 2.6.1.57
   2-keto-4-methylthiobutyrate + L-glutamate → 2-Oxoglutarate + L-methionine  (cytosol)
   Genes: ERJG_RS18350

22. 3-Mercaptopyruvate:Cyanide Sulfurtransferase (HMR_6515), EC 2.8.1.2
   3-mercaptopyruvate + Sulfite → Pyruvate + thiosulfate(2-)  (cytosol)
   Genes: WP_000930076.1 or ERJG_RS17515

23. 3-sulfolactate bisulfite-lyase (SLBSL)
   3-Sulfolactate ⇌ H+ + Pyruvate + Sulfite  (cytosol)
   Genes: WP_001237796.1 or ERJG_RS23420

24. 3-Mercaptolactate:NAD+ Oxidoreductase (MCLOR), EC 1.1.1.27
   3-Mercaptolactate + NAD+ ⇌ H+ + 3-mercaptopyruvate + NADH  (cytosol)
   Genes: ERJG_RS10590

25. 3-Mercaptopyruvate Sulfurtransferase (MCPST), EC 2.8.1.2
   hydrogen cyanide + 3-mercaptopyruvate → H+ + Pyruvate + thiocyanate  (cytosol)
   Genes: WP_000930076.1 or ERJG_RS17515

26. O-Acetyl-L-homoserine succinate-lyase (adding cysteine) (METB1), EC 2.5.1.48
   O-Acetyl-L-homoserine + L-cysteine → Acetate + L-cystathionine + H+  (cytosol)
   Genes: 656420.3.4584.peg

27. S-adenosyl-L-methionine:S-adenosyl-L-methionine 3-amino-3-carboxypropyltransferase (AMTH3A3CPT)
   3 S-Adenosyl-L-methionine ⇌ 3 5-Methylthioadenosine + 4 H+ + Nicotianamine  (cytosol)
   Genes: ERJG_RS19590

28. RE3009C
   Phosphoadenosine phosphosulfate + Reduced thioredoxin → 2 H+ + adenosine 3,5-bismonophosphate(4-) + Sulfite + Oxidized thioredoxin  (cytosol)
   Genes: (unknown gene and ERJG_RS14795) or WP_000526492.1

29. Serine acetyltransferase (EC 2.3.1.30) (SERATi)
   Acetyl-CoA + L-serine → O-Acetyl-L-serine + CoA  (cytosol)
   Genes: 656420.3.2848_1.peg or 656420.3.3522_4.peg

30. L-Serine Ammonia-Lyase Ec:4.3.1.17 (r0060)
   L-serine → Ammonium + Pyruvate  (cytosol)
   Genes: WP_000624298.1 or WP_000622093.1 or ((ERJG_RS12980 or ERJG_RS14630 or ERJG_RS20965 or ERJG_RS22640) and (ERJG_RS20965 or ERJG_RS12980 or ERJG_RS14630 or ERJG_RS22640))